Inositol phosphate metabolism in Escherichia coli B str REL606
Subsystem of AGORA2 Escherichia coli B str REL606, a genome-scale metabolic model of Escherichia coli B str REL606, version 2.01. It holds 10 reactions and 9 genes.

reaction | equation | compartment | EC | gene rule | PMID
1-Phosphatidyl-1D-Myo-Inositol-3, 4-Bisphosphate 4-Phosphohydrolase | H2O + 1-phosphatidyl-1D-myo-inositol 3,4-bisphosphate(5-) → 1-phosphatidyl-1D-myo-inositol 3-phosphate(3-) + phosphate | cytosol | 3.1.3.66 | ECB_RS21745 | -
Inositol-1, 4, 5-Trisphosphate 3-Kinase | ATP + 1D-myo-inositol 1,4,5-trisphosphate(6-) → ADP + H+ + 1D-myo-inositol 1,3,4,5-tetrakisphosphate(8-) | cytosol | - | WP_000570539.1 or ECB_RS04855 | -
Inositol-1, 3, 4, 5-Trisphosphate 5-Phosphatase | H2O + 1D-myo-inositol 1,3,4,5-tetrakisphosphate(8-) → 1D-myo-inositol 1,3,4-trisphosphate(6-) + phosphate | cytosol | - | WP_000589409.1 | -
Inositol-1, 4, 5-Trisphosphate 5-Phosphatase | H2O + 1D-myo-inositol 1,4,5-trisphosphate(6-) → (1R,2R,3R,4R,5R,6S)-2,3,5,6-tetrahydroxy-4-(phosphonatooxy)cyclohexyl phosphate + phosphate | cytosol | - | WP_000589409.1 | -
Myo-Inositol 1-Phosphatase | H2O + 1D-myo-inositol 1-phosphate(2-) → myo-inositol + phosphate | cytosol | 3.1.3.25 | ECB_RS12775 | -
Inositol-3, 4-Bisphosphate 4-Phosphatase | H2O + 1D-myo-Inositol 3,4-bisphosphate → 1D-myo-inositol 3-phosphate(2-) + phosphate | cytosol | 3.1.3.66 | ECB_RS21745 | -
Myo-Inositol 3-Phosphatase | H2O + 1D-myo-inositol 3-phosphate(2-) → myo-inositol + phosphate | cytosol | 3.1.3.25 | ECB_RS12775 | -
Myo-Inositol 4-Phosphatase | H2O + 1D-myo-inositol 4-phosphate(2-) → myo-inositol + phosphate | cytosol | 3.1.3.25 | ECB_RS12775 | -
myo-Inositol-hexakisphosphate 6-phosphohydrolase | H2O + myo-inositol hexakisphosphate(12-) ⇌ myo-inositol 1,3,4,5,6-pentakisphosphate(10-) + phosphate | cytosol | - | ECB_RS22730 or WP_001132955.1 | -
ATP:1-phosphatidyl-1D-myo-inositol-4-phosphate 5-phosphotransferase | ATP + 1-phosphatidyl-1D-myo-inositol 4-phosphate(3-) ⇌ ADP + H+ + phosphatidylinositol 4,5-bisphosphate | cytosol | - | WP_000193393.1 or WP_000818618.1 | -